The Consensus Genome-Scale Metabolic Model of Yeast (hongzhonglu/digital_cell_course): Transport [er, g]
Organism: Saccharomyces cerevisiae S288C
40 reactions.

reaction | equation | compartment | EC | gene rule | PMID
ceramide-2' (sphinganine:n-C24:0OH) transport | ceramide-2' (C24) [endoplasmic reticulum] ⇌ ceramide-2' (C24) [Golgi] | several | - | - | 12484746
ceramide-2' (sphinganine:n-C26:0OH) transport | ceramide-2' (C26) [endoplasmic reticulum] ⇌ ceramide-2' (C26) [Golgi] | several | - | - | 12484746
ceramide-3 (Phytosphingosine:n-C24:0OH) transport | ceramide-3 (C24) [endoplasmic reticulum] ⇌ ceramide-3 (C24) [Golgi] | several | - | - | 12484746
ceramide-3 (Phytosphingosine:n-C26:0OH) transport | ceramide-3 (C26) [endoplasmic reticulum] ⇌ ceramide-3 (C26) [Golgi] | several | - | - | 12484746
ceramide transport | ceramide-1 (C24) [Golgi] ⇌ ceramide-1 (C24) [endoplasmic reticulum] | several | - | - | -
ceramide transport | ceramide-2 (C24) [Golgi] ⇌ ceramide-2 (C24) [endoplasmic reticulum] | several | - | - | -
ceramide transport | ceramide-4 (C24) [Golgi] ⇌ ceramide-4 (C24) [endoplasmic reticulum] | several | - | - | -
ceramide transport | ceramide-1 (C26) [Golgi] ⇌ ceramide-1 (C26) [endoplasmic reticulum] | several | - | - | -
ceramide transport | ceramide-2 (C26) [Golgi] ⇌ ceramide-2 (C26) [endoplasmic reticulum] | several | - | - | -
ceramide transport | ceramide-4 (C26) [Golgi] ⇌ ceramide-4 (C26) [endoplasmic reticulum] | several | - | - | -
IPC transport | inositol-P-ceramide A (C24) [Golgi] ⇌ inositol-P-ceramide A (C24) [endoplasmic reticulum] | several | - | - | -
IPC transport | inositol-P-ceramide B (C24) [Golgi] ⇌ inositol-P-ceramide B (C24) [endoplasmic reticulum] | several | - | - | -
IPC transport | inositol-P-ceramide B' (C24) [Golgi] ⇌ inositol-P-ceramide B' (C24) [endoplasmic reticulum] | several | - | - | -
IPC transport | inositol-P-ceramide C (C24) [Golgi] ⇌ inositol-P-ceramide C (C24) [endoplasmic reticulum] | several | - | - | -
IPC transport | inositol-P-ceramide D (C24) [Golgi] ⇌ inositol-P-ceramide D (C24) [endoplasmic reticulum] | several | - | - | -
IPC transport | inositol-P-ceramide A (C26) [Golgi] ⇌ inositol-P-ceramide A (C26) [endoplasmic reticulum] | several | - | - | -
IPC transport | inositol-P-ceramide B (C26) [Golgi] ⇌ inositol-P-ceramide B (C26) [endoplasmic reticulum] | several | - | - | -
IPC transport | inositol-P-ceramide B' (C26) [Golgi] ⇌ inositol-P-ceramide B' (C26) [endoplasmic reticulum] | several | - | - | -
IPC transport | inositol-P-ceramide C (C26) [Golgi] ⇌ inositol-P-ceramide C (C26) [endoplasmic reticulum] | several | - | - | -
IPC transport | inositol-P-ceramide D (C26) [Golgi] ⇌ inositol-P-ceramide D (C26) [endoplasmic reticulum] | several | - | - | -
M(IP)2C transport | inositol phosphomannosylinositol phosphoceramide A (C24) [Golgi] ⇌ inositol phosphomannosylinositol phosphoceramide A (C24) [endoplasmic reticulum] | several | - | - | -
M(IP)2C transport | inositol phosphomannosylinositol phosphoceramide B (C24) [Golgi] ⇌ inositol phosphomannosylinositol phosphoceramide B (C24) [endoplasmic reticulum] | several | - | - | -
M(IP)2C transport | inositol phosphomannosylinositol phosphoceramide B' (C24) [Golgi] ⇌ inositol phosphomannosylinositol phosphoceramide B' (C24) [endoplasmic reticulum] | several | - | - | -
M(IP)2C transport | inositol phosphomannosylinositol phosphoceramide C (C24) [Golgi] ⇌ inositol phosphomannosylinositol phosphoceramide C (C24) [endoplasmic reticulum] | several | - | - | -
M(IP)2C transport | inositol phosphomannosylinositol phosphoceramide D (C24) [Golgi] ⇌ inositol phosphomannosylinositol phosphoceramide D (C24) [endoplasmic reticulum] | several | - | - | -
M(IP)2C transport | inositol phosphomannosylinositol phosphoceramide A (C26) [Golgi] ⇌ inositol phosphomannosylinositol phosphoceramide A (C26) [endoplasmic reticulum] | several | - | - | -
M(IP)2C transport | inositol phosphomannosylinositol phosphoceramide B (C26) [Golgi] ⇌ inositol phosphomannosylinositol phosphoceramide B (C26) [endoplasmic reticulum] | several | - | - | -
M(IP)2C transport | inositol phosphomannosylinositol phosphoceramide B' (C26) [Golgi] ⇌ inositol phosphomannosylinositol phosphoceramide B' (C26) [endoplasmic reticulum] | several | - | - | -
M(IP)2C transport | inositol phosphomannosylinositol phosphoceramide C (C26) [Golgi] ⇌ inositol phosphomannosylinositol phosphoceramide C (C26) [endoplasmic reticulum] | several | - | - | -
M(IP)2C transport | inositol phosphomannosylinositol phosphoceramide D (C26) [Golgi] ⇌ inositol phosphomannosylinositol phosphoceramide D (C26) [endoplasmic reticulum] | several | - | - | -
MIPC transport | mannosylinositol phosphorylceramide A (C24) [Golgi] ⇌ mannosylinositol phosphorylceramide A (C24) [endoplasmic reticulum] | several | - | - | -
MIPC transport | mannosylinositol phosphorylceramide B (C24) [Golgi] ⇌ mannosylinositol phosphorylceramide B (C24) [endoplasmic reticulum] | several | - | - | -
MIPC transport | mannosylinositol phosphorylceramide B' (C24) [Golgi] ⇌ mannosylinositol phosphorylceramide B' (C24) [endoplasmic reticulum] | several | - | - | -
MIPC transport | mannosylinositol phosphorylceramide C (C24) [Golgi] ⇌ mannosylinositol phosphorylceramide C (C24) [endoplasmic reticulum] | several | - | - | -
MIPC transport | mannosylinositol phosphorylceramide D (C24) [Golgi] ⇌ mannosylinositol phosphorylceramide D (C24) [endoplasmic reticulum] | several | - | - | -
MIPC transport | mannosylinositol phosphorylceramide A (C26) [Golgi] ⇌ mannosylinositol phosphorylceramide A (C26) [endoplasmic reticulum] | several | - | - | -
MIPC transport | mannosylinositol phosphorylceramide B (C26) [Golgi] ⇌ mannosylinositol phosphorylceramide B (C26) [endoplasmic reticulum] | several | - | - | -
MIPC transport | mannosylinositol phosphorylceramide B' (C26) [Golgi] ⇌ mannosylinositol phosphorylceramide B' (C26) [endoplasmic reticulum] | several | - | - | -
MIPC transport | mannosylinositol phosphorylceramide C (C26) [Golgi] ⇌ mannosylinositol phosphorylceramide C (C26) [endoplasmic reticulum] | several | - | - | -
MIPC transport | mannosylinositol phosphorylceramide D (C26) [Golgi] ⇌ mannosylinositol phosphorylceramide D (C26) [endoplasmic reticulum] | several | - | - | -